Cardiolipin Biosynthesis CL(16:0/20:5(5Z,8Z,11Z,14Z,17Z)/20:2(11Z,14Z)/20:5(5Z,8Z,11Z,14Z,17Z)) (SMP0207655)

Organism: Homo sapiens
Category: Metabolite Pathway / Metabolic

Description:
Cardiolipin (CL) is an important component of the inner mitochondrial membrane where it constitutes about 20% of the total lipid composition. It is essential for the optimal function of numerous enzymes that are involved in mitochondrial energy metabolism (Wikipedia). Cardiolipin biosynthesis occurs mainly in the mitochondria, but there also exists an alternative synthesis route for CDP-diacylglycerol that takes place in the endoplasmic reticulum. This second route may supplement this pathway. All membrane-localized enzymes are coloured dark green in the image. First, dihydroxyacetone phosphate (or glycerone phosphate) from glycolysis is used by the cytosolic enzyme glycerol-3-phosphate dehydrogenase [NAD(+)] to synthesize sn-glycerol 3-phosphate. Second, the mitochondrial outer membrane enzyme glycerol-3-phosphate acyltransferase esterifies an acyl-group to the sn-1 position of sn-glycerol 3-phosphate to form 1-acyl-sn-glycerol 3-phosphate (lysophosphatidic acid or LPA). Third, the enzyme 1-acyl-sn-glycerol-3-phosphate acyltransferase converts LPA into phosphatidic acid (PA or 1,2-diacyl-sn-glycerol 3-phosphate) by esterifying an acyl-group to the sn-2 position of the glycerol backbone. PA is then transferred to the inner mitochondrial membrane to continue cardiolipin synthesis. Fourth, magnesium-dependent phosphatidate cytidylyltransferase catalyzes the conversion of PA into CDP-diacylglycerol. Fifth, CDP-diacylglycerol--glycerol-3-phosphate 3-phosphatidyltransferase synthesizes phosphatidylglycerophosphate (PGP). Sixth, phosphatidylglycerophosphatase and protein-tyrosine phosphatase dephosphorylates PGP to form phosphatidylglycerol (PG). Last, cardiolipin synthase catalyzes the synthesis of cardiolipin by transferring a phosphatidyl group from a second CDP-diacylglycerol to PG. It requires a divalent metal cation cofactor.

Reactions among these elements:
1. Dihydroxyacetone phosphate + NADH => Glycerol 3-phosphate + NAD; enzyme: Glycerol-3-phosphate dehydrogenase [NAD(+)], cytoplasmic (GPD1)
2. CDP-DG(16:0/20:5(5Z,8Z,11Z,14Z,17Z)) + Glycerol 3-phosphate => PGP(16:0/20:5(5Z,8Z,11Z,14Z,17Z)) + Cytidine monophosphate; enzyme: CDP-diacylglycerol--glycerol-3-phosphate 3-phosphatidyltransferase, mitochondrial
3. LysoPA(16:0/0:0) + Eicosapentaenoyl-CoA => Coenzyme A + PA(16:0/20:5(5Z,8Z,11Z,14Z,17Z)); enzyme: 1-Acyl-sn-glycerol-3-phosphate acyltransferase epsilon

Proteins:
Glycerol-3-phosphate dehydrogenase [NAD(+)], cytoplasmic (GPD1, P21695); 1-Acyl-sn-glycerol-3-phosphate acyltransferase epsilon (AGPAT5, Q9NUQ2); Phosphatidate cytidylyltransferase 2 (CDS2, O95674); CDP-diacylglycerol--glycerol-3-phosphate 3-phosphatidyltransferase, mitochondrial (PGS1, Q32NB8); Phosphatidylglycerophosphatase and protein-tyrosine phosphatase 1 (PTPMT1, Q8WUK0); Cardiolipin synthase (CRLS1, Q9UJA2); Glycerol-3-phosphate acyltransferase

Genes in the diagram:
GPAM

Metabolites:
CDP-DG(16:0/20:5(5Z,8Z,11Z,14Z,17Z)); Coenzyme A; Cytidine monophosphate; Cytidine triphosphate; Dihydroxyacetone phosphate; Eicosapentaenoyl-CoA; Glycerol 3-phosphate; Hydrogen Ion; LysoPA(16:0/0:0); NAD; NADH; PA(16:0/20:5(5Z,8Z,11Z,14Z,17Z)); PG(16:0/16:0); PGP(16:0/20:5(5Z,8Z,11Z,14Z,17Z)); Phosphate; Pyrophosphate; Water

References:
PMID 16678169, PMID 21173190, PMID 22409430, PMID 18238778, PMID 24549054, PMID 7772607, PMID 14702039, PMID 17974005